Isoprenoid Biosynthesis in Chlamydia pneumoniae AR39
Subsystem of Chlamydophila_pneumoniae_AR39_SEED_model (yw595/SEED), a genome-scale metabolic model of Chlamydia pneumoniae AR39. It holds 3 reactions and 2 genes.
The model file names no subsystems; reactions are grouped by the subsystem or pathway that their identifiers have in BiGG, VMH, KEGG or MetaCyc, so a group may be only a fragment of its pathway.

1. MECDPDH
   NADH + H+ + 2-C-methyl-D-erythritol2-4-cyclodiphosphate → H2O + NAD + 1-Hydroxy-2-methyl-2-butenyl 4-diphosphate  (cytosol)
   Genes: peg.375

2. 1-hydroxy-2-methyl-2-(E)-butenyl 4-diphosphate reductase (ipdp), EC 1.17.1.2
   NADH + H+ + 1-Hydroxy-2-methyl-2-butenyl 4-diphosphate → H2O + NAD + Isopentenyldiphosphate  (cytosol)
   Genes: peg.806

3. 1-hydroxy-2-methyl-2-(E)-butenyl 4-diphosphate reductase (dmpp), EC 1.17.1.2
   NADH + H+ + 1-Hydroxy-2-methyl-2-butenyl 4-diphosphate → H2O + NAD + DMAPP  (cytosol)
   Genes: peg.806